160491.19 (emmamglass/PATHGENN): Selenocompound metabolism
Organism: Streptococcus pyogenes str. Manfredo
5 reactions and 13 genes.
The model file names no subsystems; reactions are grouped by the subsystem or pathway that their identifiers have in BiGG, VMH, KEGG or MetaCyc, so a group may be only a fragment of its pathway.
Identifiers like gao:A2G06_08380 are KEGG genes, often of other species, which seem to stand in for this genome's matching genes.

1. ATP:selenate adenylyltransferase, EC 2.7.7.4
   Selenate + ATP <-> Adenylylselenate + PPi  (cytosol)
   Genes: gao:A2G06_08380 or gur:Gura_3828 or bvl:BF3285c1_0489 or fer:FNB15_04195

2. Hydrogen selenide:NADP+ oxidoreductase, EC 1.8.1.-, 1.8.1.9
   Selenite + 3 NADPH + 4 H+ <-> Selenide + 3 H2O + 3 NADP  (cytosol)
   Genes: spf:SpyM50431 or git:C6V83_10585 or bprc:D521_1445 or sphz:E3D81_00260 or taci:TDSAC_0959

3. methaneselenol:NADP+ oxidoreductase, EC 1.8.1.9
   Methylselenic acid + 2 NADPH + 3 H+ <-> Methaneselenol + 2 H2O + 2 NADP  (cytosol)
   Genes: spf:SpyM50431 or git:C6V83_10585 or bprc:D521_1445 or sphz:E3D81_00260 or taci:TDSAC_0959

4. Selenocystathionine L-homocysteine-lyase (deaminating), EC 4.4.1.8
   Selenocystathionine + H2O <-> NH3 + Pyruvate + Selenohomocysteine  (cytosol)
   Genes: fia:NA23_01565 or spi:MGAS10750_Spy0152 or spm:spyM18_0170

5. 5-methyltetrahydropteroyltri-L-glutamate:L-selenohomocysteine Se-methyltransferase, EC 2.1.1.13, 2.1.1.14
   5-Methyltetrahydropteroyltri-L-glutamate + Selenohomocysteine <-> Tetrahydropteroyltri-L-glutamate + Selenomethionine  (cytosol)
   Genes: daa:AKL17_2636